# Cardiolipin Biosynthesis CL(18:0/16:0/22:5(7Z,10Z,13Z,16Z,19Z)/22:5(7Z,10Z,13Z,16Z,19Z)) (SMP0069412, PW070425)

Organism: Mus musculus
Category: Metabolic

## Description
Cardiolipin (CL) is an important component of the inner mitochondrial membrane where it constitutes about 20% of the total lipid composition. It is essential for the optimal function of numerous enzymes that are involved in mitochondrial energy metabolism (Wikipedia). Cardiolipin biosynthesis occurs mainly in the mitochondria, but there also exists an alternative synthesis route for CDP-diacylglycerol that takes place in the endoplasmic reticulum. This second route may supplement this pathway. All membrane-localized enzymes are coloured dark green in the image. First, dihydroxyacetone phosphate (or glycerone phosphate) from glycolysis is used by the cytosolic enzyme glycerol-3-phosphate dehydrogenase [NAD(+)] to synthesize sn-glycerol 3-phosphate. Second, the mitochondrial outer membrane enzyme glycerol-3-phosphate acyltransferase esterifies an acyl-group to the sn-1 position of sn-glycerol 3-phosphate to form 1-acyl-sn-glycerol 3-phosphate (lysophosphatidic acid or LPA). Third, the enzyme 1-acyl-sn-glycerol-3-phosphate acyltransferase converts LPA into phosphatidic acid (PA or 1,2-diacyl-sn-glycerol 3-phosphate) by esterifying an acyl-group to the sn-2 position of the glycerol backbone. PA is then transferred to the inner mitochondrial membrane to continue cardiolipin synthesis. Fourth, magnesium-dependent phosphatidate cytidylyltransferase catalyzes the conversion of PA into CDP-diacylglycerol. Fifth, CDP-diacylglycerol--glycerol-3-phosphate 3-phosphatidyltransferase synthesizes phosphatidylglycerophosphate (PGP). Sixth, phosphatidylglycerophosphatase and protein-tyrosine phosphatase dephosphorylates PGP to form phosphatidylglycerol (PG). Last, cardiolipin synthase catalyzes the synthesis of cardiolipin by transferring a phosphatidyl group from a second CDP-diacylglycerol to PG. It requires a divalent metal cation cofactor.

## Steps
1. NADH + Dihydroxyacetone phosphate + Hydrogen Ion => NAD + Glycerol 3-phosphate; catalysed by Glycerol-3-phosphate dehydrogenase [NAD(+)], cytoplasmic (Gpd1)
2. Stearoyl-CoA + Glycerol 3-phosphate => Coenzyme A + LPA(18:0/0:0); catalysed by Glycerol-3-phosphate acyltransferase 1, mitochondrial (Gpam)
3. LPA(18:0/0:0) + Palmityl-CoA => Coenzyme A + PA(18:0/16:0); catalysed by 1-acyl-sn-glycerol-3-phosphate acyltransferase epsilon (Agpat5)
4. Transport: PA(18:0/16:0) [Mitochondrial Outer Membrane] => PA(18:0/16:0) [Mitochondrial Inner Membrane]
5. Cytidine triphosphate + PA(18:0/16:0) => Pyrophosphate + CDP-DG(18:0/16:0); catalysed by Phosphatidate cytidylyltransferase 2 (Cds2); EC 2.7.7.41
6. CDP-DG(18:0/16:0) + Glycerol 3-phosphate => Cytidine monophosphate + PGP(18:0/16:0); catalysed by CDP-diacylglycerol--glycerol-3-phosphate 3-phosphatidyltransferase, mitochondrial (Pgs1); EC 2.7.8.5
7. Water + PGP(18:0/16:0) => PG(18:0/16:0) + Phosphate; catalysed by Phosphatidylglycerophosphatase and protein-tyrosine phosphatase 1 (Ptpmt1)
8. CDP-DG(22:5(7Z,10Z,13Z,16Z,19Z)/22:5(7Z,10Z,13Z,16Z,19Z)) + PG(18:0/16:0) => Cytidine monophosphate + CL(18:0/16:0/22:5(7Z,10Z,13Z,16Z,19Z)/22:5(7Z,10Z,13Z,16Z,19Z)); catalysed by Cardiolipin synthase (CMP-forming) (Crls1)

## Linked pathways
Glycolysis via Dihydroxyacetone phosphate

## Proteins
Glycerol-3-phosphate acyltransferase 1, mitochondrial (Gpam, Q61586); Phosphatidylglycerophosphatase and protein-tyrosine phosphatase 1 (Ptpmt1, Q66GT5); CDP-diacylglycerol--glycerol-3-phosphate 3-phosphatidyltransferase, mitochondrial (Pgs1, Q8BHF7); Phosphatidate cytidylyltransferase 2 (Cds2, Q99L43); 1-acyl-sn-glycerol-3-phosphate acyltransferase epsilon (Agpat5, Q9D1E8); Cardiolipin synthase (CMP-forming) (Crls1, Q80ZM8); Glycerol-3-phosphate dehydrogenase [NAD(+)], cytoplasmic (Gpd1, P13707)

## Metabolites
CDP-DG(18:0/16:0); CDP-DG(22:5(7Z,10Z,13Z,16Z,19Z)/22:5(7Z,10Z,13Z,16Z,19Z)); CL(18:0/16:0/22:5(7Z,10Z,13Z,16Z,19Z)/22:5(7Z,10Z,13Z,16Z,19Z)); Coenzyme A; Cytidine monophosphate; Cytidine triphosphate; Dihydroxyacetone phosphate; Glycerol 3-phosphate; Hydrogen Ion; LPA(18:0/0:0); NAD; NADH; PA(18:0/16:0); PG(18:0/16:0); PGP(18:0/16:0); Palmityl-CoA; Phosphate; Pyrophosphate; Stearoyl-CoA; Water